Gut microbiome atlas model msp_1308: Amino sugar and nucleotide sugar metabolism
Organism: Turicibacter sanguinis 2 (metagenomic species pangenome msp_1308)
11 reactions.
The model file names no subsystems; reactions are grouped by the subsystem or pathway that their identifiers have in BiGG, VMH, KEGG or MetaCyc, so a group may be only a fragment of its pathway.

1. N-Acetyl-D-glucosamine-6-phosphate amidohydrolase, EC 3.5.1.25
   H2O + N-Acetyl-D-glucosamine 6-phosphate => Acetate + D-Glucosamine phosphate  (cytosol)

2. D-Glucosamine-6-phosphate ketol-isomerase(deaminating), EC 3.5.99.6
   H2O + D-Glucosamine phosphate <=> NH3 + D-fructose-6-phosphate  (cytosol)

3. D-Glucosamine 1-phosphate 1,6-phosphomutase, EC 5.4.2.10, 5.4.2.2
   D-Glucosamine1-phosphate <=> D-Glucosamine phosphate  (cytosol)

4. N-Acetyl-D-glucosamine 6-phosphate 2-epimerase, EC 5.1.3.9
   N-Acetyl-D-glucosamine 6-phosphate <=> N-Acetylmannosamine 6-phosphate  (cytosol)

5. CDP-4-dehydro-3,6-dideoxy-D-glucose:NAD+ 3-oxydoreductase, EC 1.17.1.1
   NADH + H+ + CDP-4-dehydro-6-deoxy-D-glucose => H2O + NAD + CDP-4-dehydro-3,6-dideoxy-D-glucose  (cytosol)

6. CDP-4-dehydro-3,6-dideoxy-D-glucose:NADP+ 3-oxydoreductase, EC 1.17.1.1
   NADPH + H+ + CDP-4-dehydro-6-deoxy-D-glucose => H2O + NADP + CDP-4-dehydro-3,6-dideoxy-D-glucose  (cytosol)

7. Acetyl-CoA:D-glucosamine-1-phosphate N-acetyltransferase, EC 2.3.1.157, 2.3.1.4
   Acetyl-CoA + D-Glucosamine1-phosphate => CoA + H+ + N-Acetyl-D-glucosamine1-phosphate  (cytosol)

8. UTP:N-acetyl-alpha-D-glucosamine-1-phosphate uridylyltransferase, EC 2.7.7.23
   UTP + N-Acetyl-D-glucosamine1-phosphate <=> PPi + UDP-N-acetylglucosamine  (cytosol)

9. Phosphoenolpyruvate:UDP-N-acetyl-D-glucosamine, EC 2.5.1.7
   UDP-N-acetylglucosamine + Phosphoenolpyruvate <=> Phosphate + H+ + UDP-N-acetylglucosamine enolpyruvate  (cytosol)

10. UDP-N-acetylmuramate:NADP+ oxidoreductase, EC 1.1.1.158
   NADH + H+ + UDP-N-acetylglucosamine enolpyruvate => NAD + UDP-MurNAc  (cytosol)

11. UDP-N-acetylmuramate:NADP+ oxidoreductase, EC 1.1.1.158
   NADPH + H+ + UDP-N-acetylglucosamine enolpyruvate => NADP + UDP-MurNAc  (cytosol)